guanosine deoxyribonucleotides de novo biosynthesis II in an organism or community that the file does not name
Subsystem of ecoli (jotech/gapseq), a genome-scale metabolic model of an organism or community that the file does not name. It holds 21 reactions and 7 genes.

- ATP + 2'-Deoxy-5-hydroxymethylcytidine-5'-diphosphate ⇌ ADP + 2'-Deoxy-5-hydroxymethylcytidine-5'-triphosphate in the cytosol. ATP:2'-deoxy-5-hydroxymethylcytidine-5'-diphosphate phosphotransferase (EC 2.7.4.6), encoded by NP_415007.1 or NP_417013.1.
- ATP + UDP ⇌ ADP + UTP in the cytosol. ATP:UDP phosphotransferase (EC 2.7.4.6), encoded by NP_415007.1 or NP_417013.1.
- H+ + UTP + Formate → H2O + CO2 + dUTP in the cytosol. Anaerobic Uridine desoxribonucleotide-triphosphate reductase (EC 1.1.98.6), encoded by NP_418659.1.
- ATP + dUDP ⇌ ADP + dUTP in the cytosol. ATP:dUDP phosphotransferase (EC 2.7.4.6), encoded by NP_415007.1 or NP_417013.1.
- ATP + GDP ⇌ ADP + GTP in the cytosol. ATP:GDP phosphotransferase (EC 2.7.4.6), encoded by NP_415007.1 or NP_417013.1.
- ATP + NDP ⇌ ADP + NTP in the cytosol. ATP:nucleoside-diphosphate phosphotransferase (EC 2.7.4.6), encoded by NP_415007.1 or NP_417013.1.
- ATP + CDP ⇌ ADP + CTP in the cytosol. ATP:CDP phosphotransferase (EC 2.7.4.6), encoded by NP_415007.1 or NP_417013.1.
- H+ + Formate + CTP → H2O + CO2 + dCTP in the cytosol. Anaerobic Cytosine desoxribonucleotide-triphosphate reductase (EC 1.1.98.6), encoded by NP_418659.1.
- ATP + dCDP ⇌ ADP + dCTP in the cytosol. ATP:dCDP phosphotransferase (EC 2.7.4.6), encoded by NP_415007.1 or NP_417013.1.
- ATP + IDP ⇌ ADP + ITP in the cytosol. ATP:IDP phosphotransferase (EC 2.7.4.6), encoded by NP_415007.1 or NP_417013.1.
- ATP + dTDP ⇌ ADP + TTP in the cytosol. ATP:dTDP phosphotransferase (EC 2.7.4.6), encoded by NP_415007.1 or NP_417013.1.
- ATP + dIDP ⇌ ADP + dITP in the cytosol. ATP:dIDP phosphotransferase (EC 2.7.4.6), encoded by NP_415007.1 or NP_417013.1.
- H+ + ATP + Formate → H2O + CO2 + dATP in the cytosol. Anaerobic Adenosine desoxribonucleotide-triphosphate reductase (EC 1.1.98.6), encoded by NP_418659.1.
- ATP + dADP ⇌ ADP + dATP in the cytosol. ATP:dADP phosphotransferase (EC 2.7.4.6), encoded by NP_415007.1 or NP_417013.1.
- H+ + Formate + GTP → H2O + CO2 + dGTP in the cytosol. Anaerobic Guanine desoxribonucleotide-triphosphate reductase (EC 1.1.98.6), encoded by NP_418659.1.
- ATP + dGDP ⇌ ADP + dGTP in the cytosol. ATP:dGDP phosphotransferase (EC 2.7.4.6), encoded by NP_415007.1 or NP_417013.1.
- ADP + trdrd → H2O + dADP + trdox in the cytosol. 2'-Deoxyadenosine 5'-diphosphate:oxidized-thioredoxin 2'-oxidoreductase (EC 1.17.4.1), encoded by (NP_416737.1 or NP_417161.1) and (NP_416738.1 or NP_417162.1).
- H2O + trdox + 2'-Deoxyribonucleoside diphosphate ⇌ trdrd + Ribonucleoside diphosphate in the cytosol. 2'-Deoxyribonucleoside diphosphate:oxidized-thioredoxin 2'-oxidoreductase (EC 1.17.4.1), encoded by (NP_416737.1 or NP_417161.1) and (NP_416738.1 or NP_417162.1).
- GDP + trdrd → H2O + dGDP + trdox in the cytosol. 2'-Deoxyguanosine 5'-diphosphate:oxidized-thioredoxin 2'-oxidoreductase (EC 1.17.4.1), encoded by (NP_416737.1 or NP_417161.1) and (NP_416738.1 or NP_417162.1).
- UDP + trdrd → H2O + dUDP + trdox in the cytosol. 2'-Deoxyuridine 5'-diphosphate:oxidized-thioredoxin 2'-oxidoreductase (EC 1.17.4.1), encoded by (NP_416737.1 or NP_417161.1) and (NP_416738.1 or NP_417162.1).
- CDP + trdrd → H2O + dCDP + trdox in the cytosol. 2'-Deoxycytidine diphosphate:oxidized-thioredoxin 2'-oxidoreductase (EC 1.17.4.1), encoded by (NP_416737.1 or NP_417161.1) and (NP_416738.1 or NP_417162.1).

Genes: NP_415007.1, NP_417013.1, NP_416737.1, NP_417161.1, NP_416738.1, NP_417162.1, NP_418659.1